Valine, leucine and isoleucine biosynthesis in Cronobacter sakazakii
Subsystem of 28141.1048 (emmamglass/ProbioticsAndWomensHealth), a genome-scale metabolic model of Cronobacter sakazakii. It holds 18 reactions and 16 genes.
The model file names no subsystems; reactions are grouped by the subsystem or pathway that their identifiers have in BiGG, VMH, KEGG or MetaCyc, so a group may be only a fragment of its pathway.
Gene identifiers with a prefix, such as csj:CSK29544_02237, appear to be sequence matches in KEGG and can belong to other species.

- L-Valine + Pyruvate <-> 3-Methyl-2-oxobutanoate + L-Alanine in the cytosol. Valine--Pyruvate Aminotransferase (EC 2.6.1.66), encoded by csj:CSK29544_02237 or lhk:LHK_02491 or esa:ESA_04155.
- H2O + Acetyl-CoA + 3-Methyl-2-oxobutanoate -> CoA + H+ + 2-Isopropylmalate in the cytosol. 2-Isopropylmalate Synthase (EC 2.3.3.13, 4.1.3.12), encoded by csj:CSK29544_00197.
- 2-Isopropylmalate <-> H2O + 2-Isopropylmaleate in the cytosol. Isopropylmalate Isomerase (EC 4.2.1.33), encoded by csj:CSK29544_00200 or esa:ESA_03266.
- 3-Isopropylmalate <-> 2-Isopropylmaleate + H2O in the cytosol. Isopropylmalate Isomerase (EC 4.2.1.33), encoded by csj:CSK29544_00200 or esa:ESA_03266.
- D-Citramalate <-> H2O + Citraconate in the cytosol. (R)-2-Methylmalate Hydro-Lyase (EC 4.2.1.35), encoded by csj:CSK29544_00200 or esa:ESA_03266.
- Citraconate + H2O <-> D-erythro-3-Methylmalate in the cytosol. 2-methylmaleate hydratase, encoded by csj:CSK29544_00200 or esa:ESA_03266.
- NAD + D-erythro-3-Methylmalate -> NADH + CO2 + 2-Oxobutyrate in the cytosol. (2R,3S)-3-methylmalate:NAD+ oxidoreductase (EC 1.1.1.85), encoded by csk:ES15_3248.
- Pyruvate + H+ + 2-Oxobutyrate <-> CO2 + 2-Aceto-2-hydroxybutanoate in the cytosol. Acetolactate Synthase (EC 2.2.1.6), encoded by csk:ES15_3243 or rub:GBA63_11955 or csk:ES15_1122 or esa:ESA_03787 or csj:CSK29544_00745 or esa:ESA_03261.
- 2-Aceto-2-hydroxybutanoate <-> (R)-3-Hydroxy-3-methyl-2-oxopentanoate in the cytosol. (S)-2-Aceto-2-hydroxybutanoate:NADP+ oxidoreductase (isomerizing) (EC 1.1.1.86, 5.4.99.3), encoded by esa:ESA_03781.
- NADP + 2,3-Dihydroxy-3-methylvalerate <-> NADPH + H+ + (R)-3-Hydroxy-3-methyl-2-oxopentanoate in the cytosol. (R)-2,3-Dihydroxy-3-methylpentanoate:NADP+ oxidoreductase (EC 1.1.1.86), encoded by esa:ESA_03781.
- 2 Pyruvate + H+ -> CO2 + (2S)-2-hydroxy-2-methyl-3-oxobutanoate in the cytosol. (S)-2-acetolactate pyruvate-lyase (carboxylating) (EC 2.2.1.6, 4.1.3.18), encoded by csk:ES15_3243 or rub:GBA63_11955 or csk:ES15_1122 or esa:ESA_03787 or csj:CSK29544_00745 or esa:ESA_03261.
- NADPH + H+ + (2S)-2-hydroxy-2-methyl-3-oxobutanoate <-> NADP + (2R)-2,3-dihydroxy-3-methylbutanoate in the cytosol. (R)-2,3-Dihydroxy-3-methylbutanoate:NADP+ oxidoreductase (isomerizing) (EC 1.1.1.86), encoded by esa:ESA_03781.
- (2R)-2,3-dihydroxy-3-methylbutanoate -> H2O + 3-Methyl-2-oxobutanoate in the cytosol. (R)-2,3-Dihydroxy-3-methylbutanoate hydro-lyase (EC 4.2.1.9), encoded by csj:CSK29544_00742.
- (2S)-2-hydroxy-2-methyl-3-oxobutanoate <-> 2-Oxo-3-hydroxyisovalerate in the cytosol. (S)-2-Acetolactate methylmutase (EC 1.1.1.86, 5.4.99.3), encoded by esa:ESA_03781.
- NADP + 2,3-Dihydroxy-isovalerate <-> NADPH + H+ + 2-Oxo-3-hydroxyisovalerate in the cytosol. (R)-2,3-Dihydroxy-3-methylbutanoate:NADP+ oxidoreductase (EC 1.1.1.86), encoded by esa:ESA_03781.
- NAD + 3-Isopropylmalate <-> 2-isopropyl-3-oxosuccinate + NADH + H+ in the cytosol. (2R,3S)-3-isopropylmalate:NAD+ oxidoreductase (EC 1.1.1.85), encoded by csk:ES15_3248.
- 2,3-Dihydroxy-3-methylvalerate -> H2O + 3MOP in the cytosol. Dihydroxy-Acid Dehydratase (EC 4.2.1.9), encoded by csj:CSK29544_00742.
- L-Isoleucine + H2O + NAD <-> 3MOP + NADH + NH3 + H+ in the cytosol. L-Isoleucine:NAD+ oxidoreductase(deaminating) (EC 1.4.1.9), encoded by blas:BSY18_22.